SRR9220590.asm1 (Gibbons-Lab/2021_microbiome_course_data): genome-scale metabolic model of an organism or community that the file does not name
File SRR9220590.asm1.xml.gz in the GitHub repository Gibbons-Lab/2021_microbiome_course_data.
Description: This model was built with CarveMe version 1.5.1

The model has 2307 reactions, 1408 metabolites and 710 genes. Metabolites by compartment: cytosol 919, extracellular space 253, periplasm 236.
The model file names no subsystems; reactions are grouped by the subsystem or pathway that their identifiers have in BiGG, VMH, KEGG or MetaCyc, so a group may be only a fragment of its pathway.

Subsystems (reactions, genes):
- Exchange and demand reactions: 251, 0
- Transport, Inner Membrane: 192, 105
- Transport: 150, 120
- Alternate Carbon Metabolism: 130, 95
- Cofactor and Prosthetic Group Biosynthesis: 121, 99
- Glycerophospholipid metabolism: 100, 22
- Nucleotide Salvage Pathway: 94, 46
- Transport, Outer Membrane Porin: 81, 4
- Transport, extracellular: 58, 42
- Reactions with no subsystem: 44, 27
- Inorganic Ion Transport and Metabolism: 44, 47
- Cell Envelope Biosynthesis: 43, 28
- Arginine and proline metabolism: 40, 26
- Amino Acid Metabolism: 35, 25
- Glycolysis / Gluconeogenesis: 30, 44
- Methionine Metabolism: 30, 22
- Murein Recycling: 29, 17
- PHAs Metabolism: 28, 1
- Purine and Pyrimidine Biosynthesis: 28, 29
- Nucleotide Metabolism: 26, 14
- Transport, Outer Membrane: 25, 1
- Tyrosine, Tryptophan, and Phenylalanine Metabolism: 23, 22
- Oxidative Phosphorylation: 23, 20
- Valine, leucine, and isoleucine metabolism: 22, 22
- Amino acids and related molecules: 19, 15
- Cofactor and Prosthetic Group Metabolism: 19, 19
- Pyrimidine metabolism: 18, 5
- Cysteine Metabolism: 16, 16
- Pyruvate metabolism: 16, 28
- Carbohydrates and related molecules: 16, 12
- Threonine and Lysine Metabolism: 16, 23
- Pentose phosphate pathway: 16, 19
- Folate Metabolism: 16, 15
- Histidine metabolism: 15, 14
- Transport, solvent extrusion: 14, 2
- Starch and sucrose metabolism: 13, 11
- Murein Biosynthesis: 13, 7
- Butanoate metabolism: 13, 9
- Citric Acid Cycle: 12, 12
- Purine metabolism: 12, 7
- Glycine and Serine Metabolism: 12, 16
- Nitrogen metabolism: 12, 8
- ATP-driven transport: 12, 15
- Secondary transporters: 11, 11
- Fructose and mannose metabolism: 10, 10
- Membrane Lipid Metabolism: 10, 8
- Xenobiotic tolerance: 10, 2
- Fatty Acid Metabolism: 9, 3
- Alanine and Aspartate Metabolism: 9, 10
- Alternate Carbon and Nitrogen source, Amines and Polyamines Metabolism: 9, 5
- Transport of unknown mechanism: 8, 1
- Carbohydrate Metabolism: 8, 7
- Iron uptake and metabolism: 8, 3
- Metabolite Repair: 8, 2
- Alternate Carbon, Levulinate Metabolism: 7, 2
- Methylglyoxal Metabolism: 7, 11
- Galactose metabolism: 7, 7
- Glutamate metabolism: 7, 13
- Lipid Metabolism: 7, 4
- Central Metabolism: 6, 6
- Aromatic Compounds Degradation, Nicotinic acid pathway: 6, 1
- Vitamins and Cofactor Biosynthesis: 6, 4
- PEP-dependent transporter: 6, 8
- Terpenoid backbone biosynthesis: 6, 3
- Polyprenyl Metabolism: 6, 3
- Phenylalanine, tyrosine and tryptophan biosynthesis: 5, 4
- Lysine metabolism: 5, 1
- Glycine, serine and threonine metabolism: 5, 6
- Oxidoreduction of electron transfer metabolites: 5, 5
- Glyoxylate and dicarboxylate metabolism: 5, 9
- Valine, leucine and isoleucine degradation: 5, 3
- Anaplerotic Reactions: 5, 4
- Transport, ABC system: 4, 3
- Selenoamino acid metabolism: 4, 3
- Lysine biosynthesis: 4, 5
- Nucleotides: 4, 2
- Thiamine metabolism: 4, 4
- TCA cycle: 4, 3
- Redox Metabolism: 4, 3
- Tryptophan metabolism: 4, 5
- Aromatic Compound degradation: 4, 4
- Glyoxylate Metabolism: 4, 4
- NAD Metabolism: 4, 3
- Fatty acid synthesis: 4, 6
- Energy Production and Conversion: 3, 3
- Other Amino Acid Metabolism: 3, 3
- Amino acid metabolism: Valine, Leucine and Isoleucine biosynthesis: 3, 3
- Riboflavin metabolism: 3, 4
- Purine metabolism (De novo): 3, 3
- Stickland Reaction: 3, 7
- Nicotinate and nicotinamide metabolism: 3, 2
- Folate biosynthesis: 3, 2
- Lipids: 3, 5
- Fatty acid activation: 3, 2
- Vitamin B6 metabolism: 3, 1
- Nucleotides and nucleic acids: 3, 2
- Ubiquinone and other terpenoid-quinone biosynthesis: 2, 0
- Fatty Acid Degradation: 2, 2
- Coenzymes and prosthetic groups: 2, 3
- Glycerolipid metabolism: 2, 6
- Lysine degradation: 2, 1
- Sulfur metabolism: 2, 1
- Sulfite metabolism: 2, 1
- Phosphate and sulfur: 2, 0
- Membrane bioenergetics: 2, 1
- Glucan Metabolism: 2, 1
- Calvin cycle/Pentose phosphate pathway: 2, 2
- Nitrite metabolism: 2, 2
- Propanoate metabolism: 2, 1
- Channel-type facilitator: 2, 3
- Biomass and maintenance functions: 2, 2
- Phosphonate and phosphate metabolism: 2, 1
- Inorganic polyphosphates metabolism: 2, 1
- Aminosugar metabolism: 2, 3
- Cell Wall/Membrane/Envelope Metabolism: 2, 2
- Xylan Metabolism: 2, 1
- 1 2 Propanediol Catabolism: 1, 0
- Alanine, aspartate and glutamate metabolism: 1, 0
- Urea cycle and metabolism of amino groups: 1, 0
- Aromatic Acid Breakdown: 1, 1
- Cofactor and Prosthetic Group Biosynthesis, Thiamine Metabolism: 1, 0
- Alternate Carbon and Nitrogen source, Hydroxy proline metabolism: 1, 1
- PHB byosynthesis: 1, 1
- Pentose and glucuronate interconversions: 1, 1
- Aminosugars metabolism: 1, 1
- Alternate Carbon, Butanediol Metabolism: 1, 2
- Pyruvate Met: 1, 1
- Vitamins & Cofactor Biosynthesis: 1, 0
- aminophosphonate metabolism: 1, 0
- Amino acid metabolism: Cysteine and Methionine metabolism: 1, 1
- IMP Biosynthesis: 1, 1
- Cofactor and Prosthetic Group Biosynthesis, Pantothenate and CoA Biosynthesis: 1, 1
- Cell Envelope Biosynthesis, Cellulose Metabolism: 1, 1
- ROS Detoxification: 1, 1
- Other function: 1, 1
- Carbon metabolism: 1, 0
- Alternate Carbon and Nitrogen source, D Amino acids Metabolism: 1, 0
- Pyrimidine Biosynthesis: 1, 1
- Inositol Metabolism: 1, 1
- Alternate Carbon, Ascorbate and Aldarate Metabolism: 1, 1
- Pyrimidine catabolism: 1, 2
- Methionine Salvage: 1, 0
- Methane metabolism: 1, 3
- One carbon pool by folate: 1, 1
- Cholesterol metabolism: 1, 2
- Vitamin B12 and protoheme metabolism: 1, 1
- Photorespiration/Glyoxylate Degredation: 1, 1
- Hydrogen production: 1, 1
- Teichoic acid biosynthesis: 1, 1
- Energy Metabolism: 1, 4
- Fatty acid elongation: 1, 5
- Laminarine Metabolism: 1, 1
- Membrane Metabolism: 1, 3
- Respiratory chain: 1, 1
- Other: 1, 0
- Pantothenate and CoA biosynthesis: 1, 1
- Porphyrin and chlorophyll metabolism: 1, 1
- Glycolysis: 1, 1
- Phenylalanine metabolism: 1, 1
- CoA Biosynthesis: 1, 1
- Translation: 1, 2
- Raffinose Metabolism: 1, 3
- Alternate Carbon source: 1, 1
- Thiamin Biosynthesis: 1, 1
- Amino sugar and nucleotide sugar metabolism: 1, 1
- Peptidoglycan Metabolism: 1, 1

Biomass reaction Biomass reaction: 0.000223 10-Formyltetrahydrofolate + 0.513689 L-Alanine + 0.000223 S-Adenosyl-L-methionine + 0.295792 L-Arginine + 0.241055 L-Asparagine + 0.241055 L-Aspartate + 54.1248 ATP + 0.005205 Calcium + 0.005205 Chloride + 0.000576 Coenzyme A + 0.0001 Co2+ + 0.133508 CTP + 0.000709 Copper + 0.09158 L-Cysteine + 0.026166 DATP + 0.027017 DCTP + 0.027017 DGTP + 0.026166 DTTP + 0.000223 Flavin adenine dinucleotide oxidized + 0.006715 Fe2+ + 0.007808 Iron (Fe3+) + 0.26316 L-Glutamine + 0.26316 L-Glutamate + 0.612638 Glycine + 0.215096 GTP + 48.6015 H2O + 0.094738 L-Histidine + 0.290529 L-Isoleucine + 0.195193 Potassium + 0.450531 L-Leucine + 0.343161 L-Lysine + 0.153686 L-Methionine + 0.008675 Magnesium + 0.000223 5,10-Methylenetetrahydrofolate + 0.000691 Manganese + 0.0001 Menaquinol 8 + 0.001831 Nicotinamide adenine dinucleotide + 0.000447 Nicotinamide adenine dinucleotide phosphate + 0.185265 L-Phenylalanine + 0.221055 L-Proline + 0.000223 Pyridoxal 5'-phosphate + 0.000223 Riboflavin C17H20N4O6 + 0.215792 L-Serine + 0.004338 Sulfate + 0.000223 5,6,7,8-Tetrahydrofolate + 0.000223 Thiamine diphosphate + 0.253687 L-Threonine + 0.056843 L-Tryptophan + 0.137896 L-Tyrosine + 0.1 Undecaprenyl-diphospho-N-acetylmuramoyl-(N-acetylglucosamine)-L-ala-D-glu-meso-2,6-diaminopimeloyl-D-ala-D-ala + 0.144104 UTP + 0.423162 L-Valine + 0.000341 Zinc => 53.95 ADP + 53.95 H+ + 53.9457 Phosphate + 0.773903 Diphosphate